Propanoate metabolism in Escherichia coli 042
Subsystem of Escherichia coli 042 (maitevs/proyecto_redes), a genome-scale metabolic model of Escherichia coli 042. It holds 10 reactions and 15 genes.
The model file names no subsystems; reactions are grouped by the subsystem or pathway that their identifiers have in BiGG, VMH, KEGG or MetaCyc, so a group may be only a fragment of its pathway.

reaction | equation | compartment | EC | gene rule | PMID
2HBO: 2-Hydroxybutyrate:NAD+ Oxidoreductase | 2-Hydroxybutyrate + NAD+ <-> 2-Oxobutanoate + H+ + NADH | cytosol | 1.1.1.27 | EC042_RS20820 | -
3HPPD: 3-Hydroxypropionate Dehydrogenase | 3-hydroxypropionate + NAD+ <-> H+ + 3-oxopropanoate + NADH | cytosol | 1.1.1.59 | EC042_RS08835 | -
MMSAD5: 3-Oxopropanoate:NADP+ oxidoreductase (decarboxylating, CoA-acetylating) | CoA + 3-oxopropanoate + NADP+ <-> H+ + Malonyl-CoA + NADPH | cytosol | - | EC042_RS19695 or WP_001289165.1 or WP_000799946.1 | -
MALCOAPYRCT: Malonyl CoA pyruvate carboxytransferase | Malonyl-CoA + Pyruvate <-> Acetyl-CoA + Oxaloacetate | cytosol | - | WP_000013063.1 or EC042_RS25190 | -
PYRCT: S 2 Methyl 3 oxopropanoyl CoA pyruvate carboxyltransferase | (S)-Methylmalonyl Coenzyme A + Pyruvate <-> Oxaloacetate + Propionyl-CoA | cytosol | - | EC042_RS25190 or WP_000013063.1 | -
PPCOACAT: Propanoyl-CoA:acetyl-CoA C-acyltransferase | Choloyl-CoA(4-) + Propionyl-CoA <-> 24-oxo-25(R)-trihydroxycoprostanoyl-CoA + CoA | cytosol | - | EC042_RS02000 or WP_001445686.1 | -
ACS2: Acetyl Coenzyme A Synthase (Propionate) | ATP-energy + CoA + Propionate -> AMP + Propionyl-CoA + Diphosphate | cytosol | 6.2.1.17 | WP_000010236.1 or EC042_RS01965 | -
AACOAT: Acetoacetyl Coenzyme A:Acetate Coa-Transferase | Acetoacetate + ATP-energy + CoA -> Acetoacetyl-CoA + AMP + Diphosphate | cytosol | 6.2.1.16 | unknown gene and (WP_001295492.1 or EC042_RS10460) | -
MMM2r: Methylmalonyl-CoA mutase | Succinyl-CoA <-> (R)-methylmalonyl-CoA(5-) | cytosol | - | EC042_RS16700 or WP_000073235.1 | -
MICITD: 2-methylisocitrate dehydratase | (Z)-but-2-ene-1,2,3-tricarboxylate + H2O -> (2S,3R)-3-hydroxybutane-1,2,3-tricarboxylate | cytosol | - | - | -